filtered-Reactions.tbl (DriesClose/Validation-PaRMMoSaHN): guanosine nucleotides degradation I
Organism: an organism or community that the file does not name
17 reactions and 3 genes.

- H2O + AMP -> Phosphate + Adenosine in the cytosol. Adenosine 5'-monophosphate phosphohydrolase (EC 3.1.3.5), encoded by HFBJIN_05475. KEGG R00183; MetaNetX MNXR102037.
- H2O + CMP -> Phosphate + Cytidine in the cytosol. Cytidine-5'-monophosphate phosphohydrolase (EC 3.1.3.5), encoded by HFBJIN_05475. KEGG R00511; MetaNetX MNXR102034.
- H2O + UMP -> Phosphate + Uridine in the cytosol. Uridine 5'-monophosphate phosphohydrolase (EC 3.1.3.5), encoded by HFBJIN_05475. KEGG R00963; MetaNetX MNXR102032.
- H2O + IMP -> Phosphate + Inosine in the cytosol. Inosine 5'-monophosphate phosphohydrolase (EC 3.1.3.5), encoded by HFBJIN_05475. KEGG R01126; MetaNetX MNXR102030.
- H2O + GMP -> Phosphate + Guanosine in the cytosol. Guanosine 5'-monophosphate phosphohydrolase (EC 3.1.3.5), encoded by HFBJIN_05475. KEGG R01227; MetaNetX MNXR100381.
- H2O + dTMP -> Phosphate + Thymidine in the cytosol. Thymidylate 5'-phosphohydrolase (EC 3.1.3.5), encoded by HFBJIN_05475. KEGG R01569; MetaNetX MNXR102035.
- H2O + dCMP -> Phosphate + Deoxycytidine in the cytosol. 2'-Deoxycytidine 5'-monophosphate phosphohydrolase (EC 3.1.3.5), encoded by HFBJIN_05475. KEGG R01664; MetaNetX MNXR102033.
- H2O + NAD + HYXN <-> H+ + NADH + XAN in the cytosol. hypoxanthine:NAD+ oxidoreductase (EC 1.17.1.4, 1.1.1.204), encoded by HFBJIN_10310 or HFBJIN_10325. KEGG R01768; MetaNetX MNXR100747.
- H2O + NAD + XAN <-> H+ + NADH + Urate in the cytosol. xanthine:NAD+ oxidoreductase (EC 1.17.1.4, 1.1.1.204), encoded by HFBJIN_10310 or HFBJIN_10325. KEGG R02103; MetaNetX MNXR105225.
- H2O + dGMP -> Phosphate + Deoxyguanosine in the cytosol. 2'-Deoxyguanosine 5'-monophosphate phosphohydrolase (EC 3.1.3.5), encoded by HFBJIN_05475. KEGG R01968; MetaNetX MNXR102038.
- H2O + dAMP -> Phosphate + Deoxyadenosine in the cytosol. 2'-Deoxyadenosine 5'-monophosphate phosphohydrolase (EC 3.1.3.5), encoded by HFBJIN_05475. KEGG R02088; MetaNetX MNXR102036.
- H2O + dUMP -> Phosphate + Deoxyuridine in the cytosol. 2'-Deoxyuridine 5'-monophosphate phosphohydrolase (EC 3.1.3.5), encoded by HFBJIN_05475. KEGG R02102; MetaNetX MNXR102028.
- H2O + Nicotinamide ribonucleotide -> Phosphate + N-Ribosylnicotinamide in the cytosol. Nicotinamide ribonucleotide phosphohydrolase (EC 3.1.3.5), encoded by HFBJIN_05475. KEGG R02323; MetaNetX MNXR101970.
- H2O + XMP -> Phosphate + Xanthosine in the cytosol. Xanthosine 5'-phosphate phosphohydrolase (EC 3.1.3.5), encoded by HFBJIN_05475. KEGG R02719; MetaNetX MNXR102029.
- H2O + Nicotinate ribonucleotide -> Phosphate + Nicotinate D-ribonucleoside in the cytosol. Nicotinate D-ribonucleotide phosphohydrolase (EC 3.1.3.5), encoded by HFBJIN_05475. KEGG R03346; MetaNetX MNXR102027.
- H2O + 5'-Ribonucleotide -> Phosphate + H+ + Ribonucleoside in the cytosol. 5'-ribonucleotide phosphohydrolase (EC 3.1.3.5), encoded by HFBJIN_05475. KEGG R07297; MetaNetX MNXR110972.
- H2O + dIMP -> Phosphate + Deoxyinosine in the cytosol. 5'-nucleotidase (dIMP) (EC 3.1.3.5), encoded by HFBJIN_05475.